2702.191 (emmamglass/PATHGENN): One carbon pool by folate
Organism: Gardnerella vaginalis
14 reactions and 9 genes.
The model file names no subsystems; reactions are grouped by the subsystem or pathway that their identifiers have in BiGG, VMH, KEGG or MetaCyc, so a group may be only a fragment of its pathway.
Identifiers like lpil:LIP_0154 are KEGG genes, often of other species, which seem to stand in for this genome's matching genes.

1. 5-Formyltetrahydrofolate Cyclo-Ligase (rxn32228_c), EC 6.3.3.2
   5-Formyltetrahydrofolate + ATP → ADP + Phosphate + 5-10-Methenyltetrahydrofolate  (cytosol)
   Genes: lpil:LIP_0154

2. Methenyltetrahydrofolate Cyclohydrolase (rxn35246_c), EC 3.5.4.9
   H+ + 10-Formyltetrahydrofolate ⇌ 5-10-Methenyltetrahydrofolate + H2O  (cytosol)
   Genes: gvg:HMPREF0421_20985

3. Methylenetetrahydrofolate Dehydrogenase (Nadp+) (rxn32777_c), EC 1.5.1.5
   NADPH + 5-10-Methenyltetrahydrofolate ⇌ NADP + 5-10-Methylenetetrahydrofolate  (cytosol)
   Genes: gvg:HMPREF0421_20985

4. 5-Methyltetrahydrofolate:Nad+ Oxidoreductase (rxn35346_c), EC 1.5.1.20
   NADH + H+ + 5-10-Methylenetetrahydrofolate ⇌ 5-Methyltetrahydrofolate + NAD  (cytosol)
   Genes: gvh:HMPREF9231_0818

5. 5,10-methylenetetrahydrofolate reductase (FADH)-(NADP) (rxn31870_c), EC 1.5.1.20
   NADPH + H+ + 5-10-Methylenetetrahydrofolate ⇌ NADP + 5-Methyltetrahydrofolate  (cytosol)
   Genes: gvh:HMPREF9231_0818

6. N2-Formyl-N1-(5-phospho-D-ribosyl)glycinamide formyltransferase (rxn35343_c), EC 2.1.2.2
   2 H+ + Tetrahydrofolate + N-Formyl-GAR ⇌ GAR + H2O + 5-10-Methenyltetrahydrofolate  (cytosol)
   Genes: gvh:HMPREF9231_0696

7. Formate--Tetrahydrofolate Ligase (rxn31923_c), EC 6.3.4.3
   Formate + Tetrahydrofolate + ATP ⇌ 10-Formyltetrahydrofolate + ADP + Phosphate  (cytosol)
   Genes: gvg:HMPREF0421_20275

8. 10-Formyltetrahydrofolate:L-methionyl-tRNA N-formyltransferase (rxn30128_c), EC 2.1.2.9
   L-Methionyl-tRNA + 10-Formyltetrahydrofolate ⇌ N-Formylmethionyl-tRNA + H+ + Tetrahydrofolate  (cytosol)
   Genes: thep:DYI95_004580 or gvh:HMPREF9231_0777 or tmr:Tmar_0918

9. 5,6,7,8-Tetrahydrofolate:Nadp+ Oxidoreductase (rxn12649_c), EC 1.5.1.3
   Folate + 2 NADPH + 2 H+ ⇌ 2 NADP + Tetrahydrofolate  (cytosol)
   Genes: gvg:HMPREF0421_20548

10. 5,6,7,8-tetrahydrofolate:NADP+ oxidoreductase (rxn30104_c), EC 1.5.1.3
   NADP + Tetrahydrofolate ⇌ NADPH + H+ + Dihydrofolate  (cytosol)
   Genes: gvg:HMPREF0421_20548

11. Dihydrofolate:NAD+ oxidoreductase (rxn01601_c), EC 1.5.1.3
   NAD + Dihydrofolate ⇌ NADH + H+ + Folate  (cytosol)
   Genes: gvg:HMPREF0421_20548

12. 5,6,7,8-Tetrahydrofolate:NAD+ oxidoreductase (rxn14120_c), EC 1.5.1.3
   2 NAD + Tetrahydrofolate ⇌ 2 NADH + 2 H+ + Folate  (cytosol)
   Genes: gvg:HMPREF0421_20548

13. Dihydrofolate:NADP+ oxidoreductase (rxn01602_c), EC 1.5.1.3
   NADP + Dihydrofolate ⇌ NADPH + H+ + Folate  (cytosol)
   Genes: gvg:HMPREF0421_20548

14. 5,6,7,8-Tetrahydrofolate:NAD+ oxidoreductase (rxn32434_c), EC 1.5.1.3
   NADH + H+ + Dihydrofolate ⇌ NAD + Tetrahydrofolate  (cytosol)
   Genes: gvg:HMPREF0421_20548